D-Amino acid metabolism - Rickettsia rickettsii Colombia
KEGG pathway rrc00470
Organism: Rickettsia rickettsii Colombia (Prokaryotes > Bacteria > Alphaproteobacteria > Rickettsia)
Derived from the reference map by orthology, which does not show that the pathway is active here.
Class: Metabolism > Metabolism of other amino acids

## Reactions
L-Alanine <=> D-Alanine (R00401, EC 5.1.1.1). Catalysed by alanine racemase: alr (RPL_00735).
D-Alanine => D-Alanyl-D-alanine. ATP + 2 D-Alanine <=> ADP + Orthophosphate + D-Alanyl-D-alanine (R01150, EC 6.3.2.4). Catalysed by D-alanine-D-alanine ligase: ddl (RPL_01880).
D-Glutamate => UDP-N-acetylmuramoyl-L-alanyl-D-glutamate. ATP + UDP-N-acetylmuramoyl-L-alanine + D-Glutamate <=> ADP + Orthophosphate + UDP-N-acetylmuramoyl-L-alanyl-D-glutamate (R02783, EC 6.3.2.9). Catalysed by UDP-N-acetylmuramoylalanine--D-glutamate ligase: murD (RPL_03130).
LL-2,6-Diaminoheptanedioate <=> meso-2,6-Diaminoheptanedioate (R02735, EC 5.1.1.7). Catalysed by diaminopimelate epimerase: dapF (RPL_03250).
